AGORA2 Streptococcus pneumoniae 2070425: Reactions with no subsystem
Organism: Streptococcus pneumoniae 2070425
4 reactions and 5 genes.

1. ATP synthase (four protons for one ATP) (ATPS4), EC 3.6.3.14
   ADP [cytosol] + 4 H+ [extracellular space] + phosphate [cytosol] -> ATP [cytosol] + H2O [cytosol] + 3 H+ [cytosol]
   Genes: AMCSP05_RS10135 and unknown gene and AMCSP05_RS10130 and AMCSP05_RS10140 and unknown genes and AMCSP05_RS10120 and AMCSP05_RS10125
   MetaNetX MNXR81785

2. Trimethylamine N-oxide reductase (menaquinol 8) (TMAOR1), EC 1.6.6.9
   H+ + Menaquinol 8 + Trimethylamine N-oxide -> H2O + Menaquinone 8 + trimethylamine  (cytosol)
   MetaNetX MNXR26708

3. bio1
   0.0079397 10-Formyltetrahydrofolate + 0.0079397 2-Demethylmenaquinone 8 + 0.0079397 5-Methyltetrahydrofolate + 0.0079397 acyl carrier protein + 0.0018061 Peptidoglycan polymer (n subunits) + 0.0079397 Adenosylcobalamin + 0.0018061 Anteisoheptadecanoyllipoteichoic acid (n=24), linked, unsubstituted + 0.0018061 Anteisoheptadecanoyllipoteichoic acid (n=24), linked, N-acetyl-D-glucosamine + 0.0018061 Anteisoheptadecanoyllipoteichoic acid (n=24), linked, D-alanine substituted + 0.0018061 Anteisoheptadecanoyllipoteichoic acid (n=24), linked, glucose substituted + 0.26756 L-alanine + 0.0079397 S-Adenosyl-L-methionine + 0.1934 L-arginine + 0.14833 L-asparagine + 0.14833 L-aspartate + 41.2914 ATP + 0.0079397 calcium(2+) + 0.0079397 Chloride + 0.0085871 cardiolipin (tetraoctadecanoyl, n-C18:0) + 0.0085871 cardiolipin (14-methyl-hexadecanoyl, anteiso-C17) + 0.0085871 cardiolipin (15-methyl-hexadecanoyl, iso-C17) + 0.0079397 CoA + 0.0079397 Co2+ + 0.026124 CTP + 0.0079397 Cu2+ + 0.056954 L-cysteine + 0.016233 dATP + 0.010643 dCTP + 0.010643 dGTP + DNA replication + 0.016233 dTTP + 0.0079397 FAD + 0.0079397 Fe2+ + 0.0079397 Fe3+ + 0.261 L-glutamine + 0.261 L-glutamate + 0.40933 Glycine + 0.0018061 glycerol teichoic acid (n=45), linked, unsubstituted + 0.0018061 glycerol teichoic acid (n=45), linked, D-ala substituted + 0.0018061 glycerol teichoic acid (n=45), linked, glucose substituted + 0.0079397 Reduced glutathione + 0.042403 GTP + 41.257 H+ + 0.081948 L-histidine + 0.0018061 Isoheptadecanoyllipoteichoic acid (n=24), linked, unsubstituted + 0.0018061 Isoheptadecanoyllipoteichoic acid (n=24), linked, N-acetyl-D-glucosamine + 0.0018061 Isoheptadecanoyllipoteichoic acid (n=24), linked, D-alanine substituted + 0.0018061 Isoheptadecanoyllipoteichoic acid (n=24), linked, glucose substituted + 0.27043 L-isoleucine + 0.0079397 potassium + 0.34746 L-leucine + 0.3237 L-lysine + 0.1135 L-methionine + 0.0079397 magnesium + 0.0079397 Mn2+ + 0.0079397 Menaquinone 8 + 0.0079397 NAD+ + 0.0079397 NADP+ + 0.0085871 phosphatidylethanolamine (dioctadecanoyl, n-C18:0) + 0.0085871 Phosphatidylethanolamine (14-methyl-hexadecanoyl, anteiso-C17) + 0.0085871 Phosphatidylethanolamine (15-methyl-hexadecanoyl, iso-C17) + 0.0085871 Phosphatidylglycerol (dioctadecanoyl, n-C18:0) + 0.0085871 Phosphatidylglycerol (14-methyl-hexadecanoyl, anteiso-C17) + 0.0085871 Phosphatidylglycerol (15-methyl-hexadecanoyl, iso-C17) + 0.17619 L-phenylalanine + 0.0079397 Protoheme + 0.16103 L-proline + Protein biosynthesis + 0.0079397 Putrescine + 0.0079397 Pyridoxal 5-phosphate + 0.0079397 Ubiquinone-8 + 0.0079397 Riboflavin + RNA transcription + 0.21675 L-serine + 0.0079397 Siroheme + 0.0079397 sulfate + 0.0079397 Spermidine + 0.0018061 Stearoyllipoteichoic acid (n=24), linked, unsubstituted + 0.0018061 Stearoyllipoteichoic acid (n=24), linked, N-acetyl-D-glucosamine + 0.0018061 Stearoyllipoteichoic acid (n=24), linked, D-alanine substituted + 0.0018061 Stearoyllipoteichoic acid (n=24), linked, glucose substituted + 0.0018061 minor teichoic acid (acetylgalactosamine glucose phosphate, n=30) + 0.0079397 5,6,7,8-Tetrahydrofolate + 0.0079397 Thiamine diphosphate + 0.18684 L-threonine + 0.054496 L-tryptophan + 0.11104 L-tyrosine + 0.0018061 Undecaprenyl diphosphate + 0.028225 UTP + 0.30772 L-valine + 0.0079397 Zinc -> 0.0072242 Peptidoglycan polymer (n-1 subunits) + 41.257 ADP + 0.0079397 apoprotein + Produced biomass + 0.0079397 Cobinamide + 0.0079397 5,6-Dimethylbenzimidazole + 45.354 H2O + 41.2491 phosphate + 0.1849 Diphosphate  (cytosol)

4. Trimethylamine N-oxide reductase (demethylmenaquinol 8) (TMAOR2), EC 1.6.6.9
   2-Demethylmenaquinol 8 + H+ + Trimethylamine N-oxide -> 2-Demethylmenaquinone 8 + H2O + trimethylamine  (cytosol)
   MetaNetX MNXR26771

Genes: AMCSP05_RS10135, AMCSP05_RS10130, AMCSP05_RS10140, AMCSP05_RS10120, AMCSP05_RS10125